One subsystem of Model Exported from COBRA Toolbox (Ampholyt/ppa-yli-comparison), a genome-scale metabolic model of Yarrowia lipolytica CLIB122: 29 reactions and 22 genes.

1. C s24 sterol reductase endoplamic reticular, EC 1.3.1.71
   Ergosta 5 7 22 24 28 tetraen 3beta ol + H + Nicotinamide adenine dinucleotide phosphate reduced → Ergosterol + Nicotinamide adenine dinucleotide phosphate  (endoplasmic_reticulum)
   Genes: YALI0D19206g

2. Hydroxymethylglutaryl CoA reductase, EC 1.1.1.34
   2 H + Hydroxymethylglutaryl_CoA + 2 Nicotinamide adenine dinucleotide phosphate reduced → Coenzyme_A + R Mevalonate + 2 Nicotinamide adenine dinucleotide phosphate  (cytoplasm)
   Genes: YALI0E04807g

3. Hydroxymethylglutaryl CoA synthase, EC 2.3.3.10
   Coenzyme_A + H + Hydroxymethylglutaryl_CoA ⇌ Acetoacetyl_CoA + Acetyl_CoA + H2O  (cytoplasm)
   Genes: YALI0F30481g

4. mevalonate kinase atp, EC 2.7.1.36
   ATP + R Mevalonate → R 5 Phosphomevalonate + ADP + H  (cytoplasm)
   Genes: YALI0B16038g

5. phosphomevalonate kinase, EC 2.7.4.2
   R 5 Phosphomevalonate + ATP → R 5 Diphosphomevalonate + ADP  (cytoplasm)
   Genes: YALI0E06193g

6. diphosphomevalonate decarboxylase, EC 4.1.1.33
   R 5 Diphosphomevalonate + ATP → ADP + CO2 + Isopentenyl_diphosphate + Phosphate  (cytoplasm)
   Genes: YALI0F05632g

7. dimethylallyltranstransferase, EC 2.5.1.1
   Dimethylallyl_diphosphate + Isopentenyl_diphosphate → Geranyl_diphosphate + Diphosphate  (cytoplasm)
   Genes: YALI0D17050g and YALI0E05753g

8. geranyltranstransferase, EC 2.5.1.10
   Geranyl_diphosphate + Isopentenyl_diphosphate → Farnesyl_diphosphate + Diphosphate  (cytoplasm)
   Genes: YALI0D17050g and YALI0E05753g

9. Squalene synthase, EC 2.5.1.21
   2 Farnesyl_diphosphate + H + Nicotinamide adenine dinucleotide phosphate reduced → Nicotinamide adenine dinucleotide phosphate + 2 Diphosphate + Squalene  (cytoplasm)
   Genes: YALI0A10076g

10. isopentenyl diphosphate D isomerase, EC 5.3.3.2
   Isopentenyl_diphosphate ⇌ Dimethylallyl_diphosphate  (cytoplasm)
   Genes: YALI0F04015g

11. mevalonate kinase ctp, EC 2.7.1.36
   CTP + R Mevalonate → R 5 Phosphomevalonate + CDP + H  (cytoplasm)
   Genes: YALI0B16038g

12. mevalonate kinase gtp, EC 2.7.1.36
   GTP + R Mevalonate → R 5 Phosphomevalonate + GDP + H  (cytoplasm)
   Genes: YALI0B16038g

13. mevalonate kinase utp, EC 2.7.1.36
   R Mevalonate + UTP → R 5 Phosphomevalonate + H + UDP  (cytoplasm)
   Genes: YALI0B16038g

14. Hydroxymethylglutaryl CoA synthase mitochondrial, EC 2.3.3.10
   Coenzyme_A + H + Hydroxymethylglutaryl_CoA ⇌ Acetoacetyl_CoA + Acetyl_CoA + H2O  (mitochondrion)
   Genes: YALI0F30481g

15. lanosterol synthase, EC 5.4.99.7
   S Squalene 2 3 epoxide → Lanosterol  (cytoplasm)
   Genes: YALI0F04378p

16. cytochrome P450 lanosterol 14 alpha demethylase NADP
   2 H + Lanosterol + 3 Nicotinamide adenine dinucleotide phosphate reduced + 3 O2 → 4 4 dimethylcholesta 8 14 24 trienol + Formate + 4 H2O + 3 Nicotinamide adenine dinucleotide phosphate  (cytoplasm)
   Genes: YALI0B05126G

17. C 14 sterol reductase
   4 4 dimethylcholesta 8 14 24 trienol + H + Nicotinamide adenine dinucleotide phosphate reduced → 4 4 dimethylzymosterol + Nicotinamide adenine dinucleotide phosphate  (cytoplasm)
   Genes: YALI0B23298g

18. C 4 sterol methyl oxidase 4 4 dimethylzymosterol
   4 4 dimethylzymosterol + 3 H + 3 Nicotinamide adenine dinucleotide phosphate reduced + 3 O2 → 4 Methylzymosterol intermediate 1 + 4 H2O + 3 Nicotinamide adenine dinucleotide phosphate  (cytoplasm)
   Genes: YALI0F11297g

19. C 3 sterol dehydrogenase 4 methylzymosterol, EC 5.3.3.1
   4 Methylzymosterol intermediate 1 + Nicotinamide adenine dinucleotide phosphate → 4 Methylzymosterol intermediate 2 + CO2 + H + Nicotinamide adenine dinucleotide phosphate reduced  (cytoplasm)
   Genes: YALI0C22165g

20. C 3 sterol keto reductase 4 methylzymosterol, EC 1.1.1.270
   4 Methylzymosterol intermediate 2 + H + Nicotinamide adenine dinucleotide phosphate reduced → 4_methylzymosterol + Nicotinamide adenine dinucleotide phosphate  (cytoplasm)
   Genes: YALI0B17644g

21. C 4 sterol methyl oxidase 4 methylzymosterol
   4_methylzymosterol + 3 H + 3 Nicotinamide adenine dinucleotide phosphate reduced + 3 O2 → 4 H2O + 3 Nicotinamide adenine dinucleotide phosphate + zymosterol intermediate 1  (cytoplasm)
   Genes: YALI0F11297g

22. C 3 sterol dehydrogenase zymosterol, EC 5.3.3.1
   Nicotinamide adenine dinucleotide phosphate + zymosterol intermediate 1 → CO2 + H + Nicotinamide adenine dinucleotide phosphate reduced + zymosterol intermediate 2  (cytoplasm)
   Genes: YALI0C22165g

23. C 3 sterol keto reductase zymosterol
   H + Nicotinamide adenine dinucleotide phosphate reduced + zymosterol intermediate 2 → Nicotinamide adenine dinucleotide phosphate + zymosterol  (cytoplasm)
   Genes: YALI0B17644g

24. cholestenol delta isomerase lumped reaction, EC 5.3.3.5
   S Adenosyl L methionine + O2 + zymosterol → S Adenosyl L homocysteine + Ergosta 5 7 22 24 28 tetraen 3beta ol + 2 H2O + H  (cytoplasm)

25. S adenosyl methionine delta 24 sterol c methyltransferase, EC 2.1.1.41
   S Adenosyl L methionine + zymosterol → S Adenosyl L homocysteine + fecosterol + H  (cytoplasm)
   Genes: YALI0F08701g

26. C 8 sterol isomerase
   fecosterol → episterol  (cytoplasm)
   Genes: YALI0E32065g

27. C 5 sterol desaturase
   episterol + H + Nicotinamide adenine dinucleotide phosphate reduced + O2 → ergosta 5 7 24 28 trienol + 2 H2O + Nicotinamide adenine dinucleotide phosphate  (cytoplasm)
   Genes: YALI0D20878g

28. C 22 sterol desaturase NADP
   ergosta 5 7 24 28 trienol + H + Nicotinamide adenine dinucleotide phosphate reduced + O2 → Ergosta 5 7 22 24 28 tetraen 3beta ol + 2 H2O + Nicotinamide adenine dinucleotide phosphate  (cytoplasm)
   Genes: YALI0A18062g

29. Squalene epoxidase endoplasmic reticular NADP, EC 1.14.13.132, 1.14.14.17, 1.14.99.7
   H + Nicotinamide adenine dinucleotide phosphate reduced + O2 + Squalene → S Squalene 2 3 epoxide + H2O + Nicotinamide adenine dinucleotide phosphate  (endoplasmic_reticulum)
   Genes: YALI0E15730g and YALI0D04422g

Subsystem: Sterol Biosynthesis